# Cardiolipin Biosynthesis CL(20:2(11Z,14Z)/14:0/20:3(11Z,14Z,17Z)/20:4(5Z,8Z,11Z,14Z)) (SMP0228953)

Organism: Homo sapiens
Category: Metabolite Pathway / Metabolic

## Description
Cardiolipin (CL) is an important component of the inner mitochondrial membrane where it constitutes about 20% of the total lipid composition. It is essential for the optimal function of numerous enzymes that are involved in mitochondrial energy metabolism (Wikipedia). Cardiolipin biosynthesis occurs mainly in the mitochondria, but there also exists an alternative synthesis route for CDP-diacylglycerol that takes place in the endoplasmic reticulum. This second route may supplement this pathway. All membrane-localized enzymes are coloured dark green in the image. First, dihydroxyacetone phosphate (or glycerone phosphate) from glycolysis is used by the cytosolic enzyme glycerol-3-phosphate dehydrogenase [NAD(+)] to synthesize sn-glycerol 3-phosphate. Second, the mitochondrial outer membrane enzyme glycerol-3-phosphate acyltransferase esterifies an acyl-group to the sn-1 position of sn-glycerol 3-phosphate to form 1-acyl-sn-glycerol 3-phosphate (lysophosphatidic acid or LPA). Third, the enzyme 1-acyl-sn-glycerol-3-phosphate acyltransferase converts LPA into phosphatidic acid (PA or 1,2-diacyl-sn-glycerol 3-phosphate) by esterifying an acyl-group to the sn-2 position of the glycerol backbone. PA is then transferred to the inner mitochondrial membrane to continue cardiolipin synthesis. Fourth, magnesium-dependent phosphatidate cytidylyltransferase catalyzes the conversion of PA into CDP-diacylglycerol. Fifth, CDP-diacylglycerol--glycerol-3-phosphate 3-phosphatidyltransferase synthesizes phosphatidylglycerophosphate (PGP). Sixth, phosphatidylglycerophosphatase and protein-tyrosine phosphatase dephosphorylates PGP to form phosphatidylglycerol (PG). Last, cardiolipin synthase catalyzes the synthesis of cardiolipin by transferring a phosphatidyl group from a second CDP-diacylglycerol to PG. It requires a divalent metal cation cofactor.

## Reactions among these elements
1. Dihydroxyacetone phosphate + NADH => Glycerol 3-phosphate + NAD; enzyme: Glycerol-3-phosphate dehydrogenase [NAD(+)], cytoplasmic (GPD1)
2. Eicosadienoyl-CoA + Glycerol 3-phosphate => Coenzyme A + LysoPA(20:2(11Z,14Z)/0:0); enzyme: Glycerol-3-phosphate acyltransferase (GPAM)

## Proteins
Glycerol-3-phosphate dehydrogenase [NAD(+)], cytoplasmic (GPD1, P21695); 1-Acyl-sn-glycerol-3-phosphate acyltransferase epsilon (AGPAT5, Q9NUQ2); Phosphatidate cytidylyltransferase 2 (CDS2, O95674); CDP-diacylglycerol--glycerol-3-phosphate 3-phosphatidyltransferase, mitochondrial (PGS1, Q32NB8); Phosphatidylglycerophosphatase and protein-tyrosine phosphatase 1 (PTPMT1, Q8WUK0); Cardiolipin synthase (CRLS1, Q9UJA2); Glycerol-3-phosphate acyltransferase

## Genes in the diagram
GPAM

## Metabolites
Coenzyme A; Cytidine monophosphate; Cytidine triphosphate; Dihydroxyacetone phosphate; Eicosadienoyl-CoA; Glycerol 3-phosphate; Hydrogen Ion; LysoPA(20:2(11Z,14Z)/0:0); NAD; NADH; PA(20:2(11Z,14Z)/14:0); PG(16:0/16:0); Phosphate; Pyrophosphate; Tetradecanoyl-CoA ; Water

## References
PMID 16678169, PMID 21173190, PMID 22409430, PMID 18238778, PMID 24549054, PMID 7772607, PMID 14702039, PMID 17974005